A KEGG organism pathway
Organism: Paenibacillus sp. FSL H7-0357 (Prokaryotes > Bacteria > Bacilli > Paenibacillus)
Genes are placed on KEGG's reference pathway by orthology. The organism may not use every step.

Reaction sequence 1:
1) Acetyl-[acyl-carrier protein] + Malonyl-[acyl-carrier protein] => Acetoacetyl-[acp]. Acetyl-[acyl-carrier protein] + Malonyl-[acyl-carrier protein] <=> Acetoacetyl-[acp] + CO2 + Acyl-carrier protein (R04355, EC 2.3.1.179). Catalysed by 3-oxoacyl-[acyl-carrier-protein] synthase II: H70357_15670, H70357_16330, H70357_20750.
2) Acetoacetyl-[acp] => (3R)-3-Hydroxybutanoyl-[acyl-carrier protein]. (3R)-3-Hydroxybutanoyl-[acyl-carrier protein] + NADP+ <=> Acetoacetyl-[acp] + NADPH + H+ (R04533, EC 1.1.1.100). Catalysed by 3-oxoacyl-[acyl-carrier protein] reductase: H70357_14435, H70357_16320, H70357_21180, H70357_23350, H70357_33035, H70357_33815.
3) (3R)-3-Hydroxybutanoyl-[acyl-carrier protein] => But-2-enoyl-[acyl-carrier protein]. (3R)-3-Hydroxybutanoyl-[acyl-carrier protein] <=> But-2-enoyl-[acyl-carrier protein] + H2O (R04428, EC 4.2.1.59). Catalysed by 3-hydroxyacyl-[acyl-carrier-protein] dehydratase: H70357_25685, H70357_32810.
4) But-2-enoyl-[acyl-carrier protein] => Butyryl-[acp]. Butyryl-[acp] + NAD+ <=> But-2-enoyl-[acyl-carrier protein] + NADH + H+ (R04429, EC 1.3.1.9). Catalysed by enoyl-[acyl-carrier protein] reductase / trans-2-enoyl-CoA reductase (NAD+): H70357_27540.
5) Butyryl-[acp] + Malonyl-[acyl-carrier protein] => 3-Oxohexanoyl-[acp]. Butyryl-[acp] + Malonyl-[acyl-carrier protein] <=> 3-Oxohexanoyl-[acp] + CO2 + Acyl-carrier protein (R04952, EC 2.3.1.179). Catalysed by 3-oxoacyl-[acyl-carrier-protein] synthase II: H70357_15670, H70357_16330, H70357_20750.
6) 3-Oxohexanoyl-[acp] => (3R)-3-Hydroxyhexanoyl-[acyl-carrier protein]. (3R)-3-Hydroxyhexanoyl-[acyl-carrier protein] + NADP+ <=> 3-Oxohexanoyl-[acp] + NADPH + H+ (R04953, EC 1.1.1.100). Catalysed by 3-oxoacyl-[acyl-carrier protein] reductase: H70357_14435, H70357_16320, H70357_21180, H70357_23350, H70357_33035, H70357_33815.
7) (3R)-3-Hydroxyhexanoyl-[acyl-carrier protein] => trans-Hex-2-enoyl-[acp]. (3R)-3-Hydroxyhexanoyl-[acyl-carrier protein] <=> trans-Hex-2-enoyl-[acp] + H2O (R04954, EC 4.2.1.59). Catalysed by 3-hydroxyacyl-[acyl-carrier-protein] dehydratase: H70357_25685, H70357_32810.
8) trans-Hex-2-enoyl-[acp] => Hexanoyl-[acp]. Hexanoyl-[acp] + NAD+ <=> trans-Hex-2-enoyl-[acp] + NADH + H+ (R04955, EC 1.3.1.9). Catalysed by enoyl-[acyl-carrier protein] reductase / trans-2-enoyl-CoA reductase (NAD+): H70357_27540.
9) Hexanoyl-[acp] + Malonyl-[acyl-carrier protein] => 3-Oxooctanoyl-[acp]. Hexanoyl-[acp] + Malonyl-[acyl-carrier protein] <=> 3-Oxooctanoyl-[acp] + CO2 + Acyl-carrier protein (R04957, EC 2.3.1.179). Catalysed by 3-oxoacyl-[acyl-carrier-protein] synthase II: H70357_15670, H70357_16330, H70357_20750.
10) 3-Oxooctanoyl-[acp] => (3R)-3-Hydroxyoctanoyl-[acyl-carrier protein]. (3R)-3-Hydroxyoctanoyl-[acyl-carrier protein] + NADP+ <=> 3-Oxooctanoyl-[acp] + NADPH + H+ (R04536, EC 1.1.1.100). Catalysed by 3-oxoacyl-[acyl-carrier protein] reductase: H70357_14435, H70357_16320, H70357_21180, H70357_23350, H70357_33035, H70357_33815.
11) (3R)-3-Hydroxyoctanoyl-[acyl-carrier protein] => trans-Oct-2-enoyl-[acp]. (3R)-3-Hydroxyoctanoyl-[acyl-carrier protein] <=> trans-Oct-2-enoyl-[acp] + H2O (R04537, EC 4.2.1.59). Catalysed by 3-hydroxyacyl-[acyl-carrier-protein] dehydratase: H70357_25685, H70357_32810.
12) trans-Oct-2-enoyl-[acp] => Octanoyl-[acp]. Octanoyl-[acp] + NAD+ <=> trans-Oct-2-enoyl-[acp] + NADH + H+ (R04958, EC 1.3.1.9). Catalysed by enoyl-[acyl-carrier protein] reductase / trans-2-enoyl-CoA reductase (NAD+): H70357_27540.
13) Octanoyl-[acp] + Malonyl-[acyl-carrier protein] => 3-Oxodecanoyl-[acp]. Octanoyl-[acp] + Malonyl-[acyl-carrier protein] <=> 3-Oxodecanoyl-[acp] + CO2 + Acyl-carrier protein (R04960, EC 2.3.1.179). Catalysed by 3-oxoacyl-[acyl-carrier-protein] synthase II: H70357_15670, H70357_16330, H70357_20750.
14) 3-Oxodecanoyl-[acp] => (3R)-3-Hydroxydecanoyl-[acyl-carrier protein]. (3R)-3-Hydroxydecanoyl-[acyl-carrier protein] + NADP+ <=> 3-Oxodecanoyl-[acp] + NADPH (R04534, EC 1.1.1.100). Catalysed by 3-oxoacyl-[acyl-carrier protein] reductase: H70357_14435, H70357_16320, H70357_21180, H70357_23350, H70357_33035, H70357_33815.
15) (3R)-3-Hydroxydecanoyl-[acyl-carrier protein] => trans-Dec-2-enoyl-[acp]. (3R)-3-Hydroxydecanoyl-[acyl-carrier protein] <=> trans-Dec-2-enoyl-[acp] + H2O (R04535, EC 4.2.1.59). Catalysed by 3-hydroxyacyl-[acyl-carrier-protein] dehydratase: H70357_25685, H70357_32810.
16) trans-Dec-2-enoyl-[acp] => Decanoyl-[acp]. Decanoyl-[acp] + NAD+ <=> trans-Dec-2-enoyl-[acp] + NADH + H+ (R04961, EC 1.3.1.9). Catalysed by enoyl-[acyl-carrier protein] reductase / trans-2-enoyl-CoA reductase (NAD+): H70357_27540.
17) Decanoyl-[acp] + Malonyl-[acyl-carrier protein] => 3-Oxododecanoyl-[acp]. Decanoyl-[acp] + Malonyl-[acyl-carrier protein] <=> 3-Oxododecanoyl-[acp] + CO2 + Acyl-carrier protein (R04963, EC 2.3.1.179). Catalysed by 3-oxoacyl-[acyl-carrier-protein] synthase II: H70357_15670, H70357_16330, H70357_20750.
18) 3-Oxododecanoyl-[acp] => (3R)-3-Hydroxydodecanoyl-[acyl-carrier protein]. (3R)-3-Hydroxydodecanoyl-[acyl-carrier protein] + NADP+ <=> 3-Oxododecanoyl-[acp] + NADPH + H+ (R04964, EC 1.1.1.100). Catalysed by 3-oxoacyl-[acyl-carrier protein] reductase: H70357_14435, H70357_16320, H70357_21180, H70357_23350, H70357_33035, H70357_33815.
19) (3R)-3-Hydroxydodecanoyl-[acyl-carrier protein] => trans-Dodec-2-enoyl-[acp]. (3R)-3-Hydroxydodecanoyl-[acyl-carrier protein] <=> trans-Dodec-2-enoyl-[acp] + H2O (R04965, EC 4.2.1.59). Catalysed by 3-hydroxyacyl-[acyl-carrier-protein] dehydratase: H70357_25685, H70357_32810.
20) trans-Dodec-2-enoyl-[acp] => Dodecanoyl-[acyl-carrier protein]. Dodecanoyl-[acyl-carrier protein] + NAD+ <=> trans-Dodec-2-enoyl-[acp] + NADH + H+ (R04724, EC 1.3.1.9). Catalysed by enoyl-[acyl-carrier protein] reductase / trans-2-enoyl-CoA reductase (NAD+): H70357_27540.
21) Dodecanoyl-[acyl-carrier protein] + Malonyl-[acyl-carrier protein] => 3-Oxotetradecanoyl-[acp]. Dodecanoyl-[acyl-carrier protein] + Malonyl-[acyl-carrier protein] <=> 3-Oxotetradecanoyl-[acp] + CO2 + Acyl-carrier protein (R04726, EC 2.3.1.179). Catalysed by 3-oxoacyl-[acyl-carrier-protein] synthase II: H70357_15670, H70357_16330, H70357_20750.
22) 3-Oxotetradecanoyl-[acp] => (3R)-3-Hydroxytetradecanoyl-[acyl-carrier protein]. (3R)-3-Hydroxytetradecanoyl-[acyl-carrier protein] + NADP+ <=> 3-Oxotetradecanoyl-[acp] + NADPH + H+ (R04566, EC 1.1.1.100). Catalysed by 3-oxoacyl-[acyl-carrier protein] reductase: H70357_14435, H70357_16320, H70357_21180, H70357_23350, H70357_33035, H70357_33815.
23) (3R)-3-Hydroxytetradecanoyl-[acyl-carrier protein] => trans-Tetradec-2-enoyl-[acp]. (3R)-3-Hydroxytetradecanoyl-[acyl-carrier protein] <=> trans-Tetradec-2-enoyl-[acp] + H2O (R04568, EC 4.2.1.59). Catalysed by 3-hydroxyacyl-[acyl-carrier-protein] dehydratase: H70357_25685, H70357_32810.
24) trans-Tetradec-2-enoyl-[acp] => Tetradecanoyl-[acp]. Tetradecanoyl-[acp] + NAD+ <=> trans-Tetradec-2-enoyl-[acp] + NADH + H+ (R04966, EC 1.3.1.9). Catalysed by enoyl-[acyl-carrier protein] reductase / trans-2-enoyl-CoA reductase (NAD+): H70357_27540.
25) Tetradecanoyl-[acp] + Malonyl-[acyl-carrier protein] => 3-Oxohexadecanoyl-[acp]. Tetradecanoyl-[acp] + Malonyl-[acyl-carrier protein] <=> 3-Oxohexadecanoyl-[acp] + CO2 + Acyl-carrier protein (R04968, EC 2.3.1.179). Catalysed by 3-oxoacyl-[acyl-carrier-protein] synthase II: H70357_15670, H70357_16330, H70357_20750.
26) 3-Oxohexadecanoyl-[acp] => (3R)-3-Hydroxypalmitoyl-[acyl-carrier protein]. (3R)-3-Hydroxypalmitoyl-[acyl-carrier protein] + NADP+ <=> 3-Oxohexadecanoyl-[acp] + NADPH + H+ (R04543, EC 1.1.1.100). Catalysed by 3-oxoacyl-[acyl-carrier protein] reductase: H70357_14435, H70357_16320, H70357_21180, H70357_23350, H70357_33035, H70357_33815.
27) (3R)-3-Hydroxypalmitoyl-[acyl-carrier protein] => trans-Hexadec-2-enoyl-[acp]. (3R)-3-Hydroxypalmitoyl-[acyl-carrier protein] <=> trans-Hexadec-2-enoyl-[acp] + H2O (R04544, EC 4.2.1.59). Catalysed by 3-hydroxyacyl-[acyl-carrier-protein] dehydratase: H70357_25685, H70357_32810.
28) trans-Hexadec-2-enoyl-[acp] => Hexadecanoyl-[acp]. Hexadecanoyl-[acp] + NAD+ <=> trans-Hexadec-2-enoyl-[acp] + NADH + H+ (R04969, EC 1.3.1.9). Catalysed by enoyl-[acyl-carrier protein] reductase / trans-2-enoyl-CoA reductase (NAD+): H70357_27540.

Reaction sequence 2 (genes listed for only part of it):
1) Acetyl-CoA => Malonyl-CoA. ATP + Acetyl-CoA + HCO3- <=> ADP + Orthophosphate + Malonyl-CoA (R00742, EC 6.4.1.2). Catalysed by acetyl-CoA carboxylase, biotin carboxylase subunit: H70357_25005; acetyl-CoA carboxylase carboxyl transferase subunit alpha: H70357_11190; acetyl-CoA carboxylase biotin carboxyl carrier protein: H70357_25010.
2) Malonyl-CoA => Malonyl-[acyl-carrier protein]. Malonyl-CoA + Acyl-carrier protein <=> CoA + Malonyl-[acyl-carrier protein] (R01626, EC 2.3.1.39). Catalysed by [acyl-carrier-protein] S-malonyltransferase: H70357_10275, H70357_16315, H70357_19050.
3) From the substrate of step 1: Acetyl-CoA => Acetyl-[acyl-carrier protein]. Reaction R01624. No gene is listed for this step.
4) Acetyl-[acyl-carrier protein] + Malonyl-[acyl-carrier protein] => Acetoacetyl-[acp]. Reaction R04355 (H70357_15670, H70357_16330, H70357_20750), as in step 1 of reaction sequence 1.
  Alternative to steps 3-4: Acetyl-CoA + Malonyl-[acyl-carrier protein] => Acetoacetyl-[acp]. Acetyl-CoA + Malonyl-[acyl-carrier protein] <=> Acetoacetyl-[acp] + CoA + CO2 (R10707, EC 2.3.1.180). Catalysed by 3-oxoacyl-[acyl-carrier-protein] synthase III: H70357_15825, H70357_16310, H70357_29390, H70357_30765.

Further reactions:
  3-Oxohexanoyl-CoA <=> Butanoyl-CoA + Acetyl-CoA. Acetyl-CoA + Butanoyl-CoA <=> CoA + 3-Oxohexanoyl-CoA (R01177, EC 2.3.1.9). Catalysed by acetyl-CoA C-acetyltransferase: H70357_17535, H70357_28080.
  Acetoacetyl-CoA <=> Acetyl-CoA. 2 Acetyl-CoA <=> CoA + Acetoacetyl-CoA (R00238, EC 2.3.1.9). Catalysed by acetyl-CoA C-acetyltransferase: H70357_17535, H70357_28080.
  Hexadecanoyl-[acp] => 3-Oxostearoyl-[acp]. Hexadecanoyl-[acp] + Malonyl-[acyl-carrier protein] <=> 3-Oxostearoyl-[acp] + Acyl-carrier protein + CO2 (R07762, EC 2.3.1.179). Catalysed by 3-oxoacyl-[acyl-carrier-protein] synthase II: H70357_15670, H70357_16330, H70357_20750.
  3-Oxostearoyl-[acp] => (3R)-3-Hydroxyoctadecanoyl-[acyl-carrier protein]. 3-Oxostearoyl-[acp] + NADPH + H+ <=> (3R)-3-Hydroxyoctadecanoyl-[acyl-carrier protein] + NADP+ (R07763, EC 1.1.1.100). Catalysed by 3-oxoacyl-[acyl-carrier protein] reductase: H70357_14435, H70357_16320, H70357_21180, H70357_23350, H70357_33035, H70357_33815.
  (3R)-3-Hydroxyoctadecanoyl-[acyl-carrier protein] => (2E)-Octadecenoyl-[acp]. (3R)-3-Hydroxyoctadecanoyl-[acyl-carrier protein] <=> (2E)-Octadecenoyl-[acp] + H2O (R07764, EC 2.3.1.-, 4.2.1.-). Catalysed by 3-hydroxyacyl-[acyl-carrier-protein] dehydratase: H70357_25685, H70357_32810.

The pathway described above: Fatty acid metabolism - Paenibacillus sp. FSL H7-0357
KEGG pathway paeh01212
Class: Pathway map

Modules complete in this genome:
  Fatty acid biosynthesis, elongation (M00083)
